A KEGG organism pathway
Organism: Slackia exigua (Prokaryotes > Bacteria > Actinomycetota > Slackia)
Genes are placed on KEGG's reference pathway by orthology. The organism may not use every step.
Only part of this genome's gene assignments is listed here.

## Reaction sequence 1 (genes listed for only part of it)
1. IMP => N6-(1,2-Dicarboxyethyl)-AMP. Reaction R01135.
2. N6-(1,2-Dicarboxyethyl)-AMP => AMP. N6-(1,2-Dicarboxyethyl)-AMP <=> Fumarate + AMP (R01083, EC 4.3.2.2). Catalysed by adenylosuccinate lyase: purB (M1L65_00305).
3. AMP <=> ADP. Reaction R00127 or R00333.
4. ADP <=> ATP. ATP + NDP <=> ADP + Nucleoside triphosphate (R00331, EC 2.7.4.6). Catalysed by nucleoside-diphosphate kinase: ndk (M1L65_05050).

## Reaction sequence 2 (genes listed for only part of it)
1. UDP <=> dUDP. Reaction R02018.
2. dUDP <=> dUTP. ATP + dUDP <=> ADP + dUTP (R02331, EC 2.7.4.6). Catalysed by nucleoside-diphosphate kinase: ndk.
3. dUTP => dUMP. dUTP + H2O <=> dUMP + Diphosphate (R02100, EC 3.6.1.23). Catalysed by dUTP diphosphatase: dut (M1L65_04145).
4. dUMP => dTMP. 5,10-Methylenetetrahydrofolate + dUMP + NADPH + H+ <=> Tetrahydrofolate + dTMP + NADP+ (R06613, EC 2.1.1.148). Catalysed by thymidylate synthase (FAD): thyX (M1L65_01255).
5. dTMP => dTDP. ATP + dTMP <=> ADP + dTDP (R02094, EC 2.7.4.9). Catalysed by dTMP kinase: tmk (M1L65_03555).
6. dTDP <=> dTTP. ATP + dTDP <=> ADP + dTTP (R02093, EC 2.7.4.6). Catalysed by nucleoside-diphosphate kinase: ndk.

## Reaction sequence 3 (genes listed for only part of it)
1. IMP => Xanthosine 5'-phosphate. Reaction R01130.
2. Xanthosine 5'-phosphate => GMP. ATP + Xanthosine 5'-phosphate + Ammonia <=> AMP + Diphosphate + GMP (R01230, EC 6.3.5.2). Catalysed by GMP synthase (glutamine-hydrolysing): guaA (M1L65_03485). Alternatively: ATP + Xanthosine 5'-phosphate + L-Glutamine + H2O <=> AMP + Diphosphate + GMP + L-Glutamate (R01231, EC 6.3.5.2). Catalysed by GMP synthase (glutamine-hydrolysing): guaA.
3. GMP <=> GDP. ATP + GMP <=> ADP + GDP (R00332, EC 2.7.4.8). Catalysed by guanylate kinase: gmk (M1L65_03890).
4. GDP <=> GTP. ATP + GDP <=> ADP + GTP (R00330, EC 2.7.4.6). Catalysed by nucleoside-diphosphate kinase: ndk.

## Reaction sequence 4 (genes listed for only part of it)
1. ADP => dADP. Reaction R02017.
2. dADP <=> dATP. ATP + dADP <=> ADP + dATP (R01137, EC 2.7.4.6). Catalysed by nucleoside-diphosphate kinase: ndk.
3. New starting compound: GDP => dGDP. Reaction R02019.
4. dGDP <=> dGTP. ATP + dGDP <=> ADP + dGTP (R01857, EC 2.7.4.6). Catalysed by nucleoside-diphosphate kinase: ndk.
5. New starting compound: CDP => dCDP. Reaction R02024.
6. dCDP <=> dCTP. ATP + dCDP <=> ADP + dCTP (R02326, EC 2.7.4.6). Catalysed by nucleoside-diphosphate kinase: ndk.
7. New starting compound: UDP <=> dUDP. Reaction R02018.
8. dUDP <=> dUTP. Reaction R02331 (ndk), as in step 2 of reaction sequence 2.

## Reaction sequence 5 (genes listed for only part of it)
1. UMP <=> UDP. ATP + UMP <=> ADP + UDP (R00158, EC 2.7.4.22). Catalysed by uridylate kinase: pyrH (M1L65_06760).
2. UDP <=> UTP. ATP + UDP <=> ADP + UTP (R00156, EC 2.7.4.6). Catalysed by nucleoside-diphosphate kinase: ndk.
3. UTP => CTP. Reaction R00571 or R00573.
4. CTP <=> CDP. ATP + CDP <=> ADP + CTP (R00570, EC 2.7.4.6). Catalysed by nucleoside-diphosphate kinase: ndk.

## Further reactions
Adenine => Hypoxanthine. Adenine + H2O <=> Hypoxanthine + Ammonia (R01244, EC 3.5.4.2). Catalysed by adenine deaminase: ade (M1L65_02285).
Hypoxanthine => IMP. IMP + Diphosphate <=> Hypoxanthine + 5-Phospho-alpha-D-ribose 1-diphosphate (R01132, EC 2.4.2.8). Catalysed by hypoxanthine phosphoribosyltransferase: hpt (M1L65_01030).
Guanine => GMP. GMP + Diphosphate <=> Guanine + 5-Phospho-alpha-D-ribose 1-diphosphate (R01229, EC 2.4.2.8). Catalysed by hypoxanthine phosphoribosyltransferase: hpt.
dGMP <=> dGDP. ATP + dGMP <=> ADP + dGDP (R02090, EC 2.7.4.8). Catalysed by guanylate kinase: gmk.
Uracil => UMP. UMP + Diphosphate <=> Uracil + 5-Phospho-alpha-D-ribose 1-diphosphate (R00966, EC 2.4.2.9). Catalysed by uracil phosphoribosyltransferase: upp (M1L65_01390); pyrimidine operon attenuation protein / uracil phosphoribosyltransferase: pyrR (M1L65_03855).
CMP <=> CDP. ATP + CMP <=> ADP + CDP (R00512, EC 2.7.4.25). Catalysed by CMP/dCMP kinase: cmk (M1L65_04940).
dUMP => dUDP. ATP + dUMP <=> ADP + dUDP (R02098, EC 2.7.4.9). Catalysed by dTMP kinase: tmk.
dCMP <=> dCDP. ATP + dCMP <=> ADP + dCDP (R01665, EC 2.7.4.25). Catalysed by CMP/dCMP kinase: cmk.
dCTP => dUTP. dCTP + H2O <=> dUTP + Ammonia (R02325, EC 3.5.4.13). Catalysed by dCTP deaminase: dcd (M1L65_07880).
dTTP => dTMP. dTTP + H2O <=> dTMP + Diphosphate (R11323, EC 3.6.1.9). Catalysed by nucleoside triphosphate diphosphatase: mazG (M1L65_00455).
Xanthine => Xanthosine 5'-phosphate. Xanthosine 5'-phosphate + Diphosphate <=> Xanthine + 5-Phospho-alpha-D-ribose 1-diphosphate (R02142, EC 2.4.2.8). Catalysed by hypoxanthine phosphoribosyltransferase: hpt.
ATP => AMP. ATP + H2O <=> AMP + Diphosphate (R00087, EC 3.6.1.9). Catalysed by nucleoside triphosphate diphosphatase: mazG.
ATP => dATP. ATP + Formate <=> dATP + CO2 + H2O (R11634, EC 1.1.98.6). Catalysed by ribonucleoside-triphosphate reductase (formate): nrdD (M1L65_06525).
GTP => GMP. GTP + H2O <=> GMP + Diphosphate (R00426, EC 3.6.1.9). Catalysed by nucleoside triphosphate diphosphatase: mazG.
GTP => dGTP. GTP + Formate <=> dGTP + CO2 + H2O (R11633, EC 1.1.98.6). Catalysed by ribonucleoside-triphosphate reductase (formate): nrdD.
UTP => UMP. UTP + H2O <=> UMP + Diphosphate (R00662, EC 3.6.1.9). Catalysed by nucleoside triphosphate diphosphatase: mazG.
UTP => dUTP. UTP + Formate <=> dUTP + CO2 + H2O (R11635, EC 1.1.98.6). Catalysed by ribonucleoside-triphosphate reductase (formate): nrdD.
CTP => CMP. CTP + H2O <=> CMP + Diphosphate (R00515, EC 3.6.1.9). Catalysed by nucleoside triphosphate diphosphatase: mazG.
CTP => dCTP. CTP + Formate <=> dCTP + CO2 + H2O (R11636, EC 1.1.98.6). Catalysed by ribonucleoside-triphosphate reductase (formate): nrdD.
XTP => Xanthosine 5'-phosphate. XTP + H2O <=> Xanthosine 5'-phosphate + Diphosphate (R02720, EC 3.6.1.66). Catalysed by XTP/dITP diphosphohydrolase: rdgB (M1L65_05585).
dIDP <=> dITP. ATP + dIDP <=> ADP + dITP (R03530, EC 2.7.4.6). Catalysed by nucleoside-diphosphate kinase: ndk.
dITP => 2'-Deoxyinosine 5'-phosphate. dITP + H2O <=> 2'-Deoxyinosine 5'-phosphate + Diphosphate (R03531, EC 3.6.1.66). Catalysed by XTP/dITP diphosphohydrolase: rdgB.
IDP <=> ITP. ATP + IDP <=> ADP + ITP (R00722, EC 2.7.4.6). Catalysed by nucleoside-diphosphate kinase: ndk.

Name of this pathway: Nucleotide metabolism - Slackia exigua
KEGG pathway seig01232
Class: Pathway map

## Modules complete in this genome
Adenine ribonucleotide biosynthesis, IMP => ADP,ATP (M00049)
